Galactose metabolism in Escherichia coli ATCC 8739
Subsystem of AGORA2 Escherichia coli ATCC 8739, a genome-scale metabolic model of Escherichia coli ATCC 8739, version 2.01. It holds 15 reactions and 26 genes.

reaction | equation | compartment | EC | gene rule | PMID
galactose-6-phosphate isomerase | 6-Phospho-D-galactose <-> D-Tagatose 6-phosphate | cytosol | 5.3.1.26 | WP_000151734.1 or ECOLC_RS19300 | -
Galactitol-1-phosphate dehydrogenase | Galactitol 1-phosphate + NAD+ <-> H+ + NADH + D-Tagatose 6-phosphate | cytosol | 1.1.1.251 | (ECOLC_RS08325 or WP_000844219.1) or (WP_000844219.1 or ECOLC_RS08325) | -
galactonate dehydratase | D-Galactonate -> 2-Dehydro-3-deoxy-D-galactonate + H2O | cytosol | 4.2.1.6 | ECOLC_RS00060 or ECOLC_RS00060 | -
2-dehydro-3-deoxygalactonokinase | 2-Dehydro-3-deoxy-D-galactonate + ATP -> 2-Dehydro-3-deoxy-D-galactonate 6-phosphate + ADP + H+ | cytosol | 2.7.1.58 | WP_000127091.1 or ECOLC_RS00050 | -
2-dehydro-3-deoxy-6-phosphogalactonate aldolase | 2-Dehydro-3-deoxy-D-galactonate 6-phosphate <-> Glyceraldehyde 3-phosphate + Pyruvate | cytosol | 4.1.2.21 | ECOLC_RS00055 or ECOLC_RS03395 | -
Tagatose-bisphosphate aldolase | D-Tagatose 1,6-biphosphate <-> Dihydroxyacetone phosphate + Glyceraldehyde 3-phosphate | cytosol | 4.1.2.40 | ECOLC_RS02980 | -
galactitol-1-phosphate:NAD+ oxidoreductase | Galactitol 1-phosphate + NAD+ <-> L-Tagatose 6-phosphate + NADH | cytosol | - | WP_000844219.1 or ECOLC_RS08325 | -
3-Ketolactose galactohydrolase | 3-Ketolactose + H2O <-> 3-Keto-beta-D-galactose + beta D-glucose | cytosol | - | WP_000682702.1 or WP_000177932.1 or ECOLC_RS17625 | -
b-galactosidase | H2O + Lactose -> D-Galactose + D-glucose | cytosol | 3.2.1.23 | (WP_000682702.1 or WP_000177932.1 or ECOLC_RS17625) or (ECOLC_RS17625 or WP_000177932.1 or WP_000682702.1) | -
Galactokinase | ATP + D-Galactose -> ADP + D-galactopyranose 1-phosphate + H+ | cytosol | 2.7.1.6 | WP_000053415.1 or ECOLC_RS15570 | -
Galactose-1-Phosphate Uridylyltransferase | D-galactopyranose 1-phosphate + H+ + UTP <-> Diphosphate + UDP-D-galactose(2-) | cytosol | 2.7.7.10, 2.7.7.64 | WP_000191497.1 or ECOLC_RS15565 | -
UDPglucose 4-Epimerase | UDPglucose <-> UDP-D-galactose(2-) | cytosol | 5.1.3.2 | ECOLC_RS15560 or WP_001265438.1 or ECOLC_RS17115 or ECOLC_RS08550 | -
UDPglucose-Hexose-1-Phosphate Uridylyltransferase | D-galactopyranose 1-phosphate + UDPglucose <-> D-Glucose 1-phosphate + UDP-D-galactose(2-) | cytosol | 2.7.7.12 | - | -
UTP-Glucose-1-Phosphate Uridylyltransferase | D-Glucose 1-phosphate + H+ + UTP <-> Diphosphate + UDPglucose | cytosol | 2.7.7.9 | ECOLC_RS08555 or WP_000183067.1 or ECOLC_RS12810 or WP_000718995.1 | -
1,4-Lactone hydroxyacylhydrolase | 1,4-Lactone + H2O <-> 4-Hydroxyacid + H+ | cytosol | - | WP_000635547.1 | -

Genes: WP_000127091.1, ECOLC_RS00050, ECOLC_RS00055, ECOLC_RS03395, WP_000151734.1, ECOLC_RS19300, ECOLC_RS00060, WP_000053415.1, ECOLC_RS15570, WP_000191497.1, ECOLC_RS15565, ECOLC_RS08555, WP_000183067.1, ECOLC_RS12810, WP_000718995.1, ECOLC_RS08325, WP_000844219.1, WP_000682702.1, WP_000177932.1, ECOLC_RS17625, WP_000635547.1, ECOLC_RS02980, ECOLC_RS15560, WP_001265438.1, ECOLC_RS17115, ECOLC_RS08550